One subsystem of Chlamydophila pneumoniae AR39 (ModelSEED/ProjectNotebooks), a genome-scale metabolic model of Chlamydia pneumoniae AR39: 9 reactions and 6 genes.
The model file names no subsystems; reactions are grouped by the subsystem or pathway that their identifiers have in BiGG, VMH, KEGG or MetaCyc, so a group may be only a fragment of its pathway.

1. pyrimidine phosphatase, EC 3.1.3.-, 3.1.3.104
   H2O + 5-Amino-6--5-phosphoribitylaminouracil => Phosphate + 4--1-D-Ribitylamino-5-aminouracil + H+  (cytosol)
   Genes: GAP

2. 6,7-Dimethyl-8-(1-D-ribityl)lumazine:6,7-dimethyl-8-(1-D-ribityl), EC 2.5.1.78
   3-4-dihydroxy-2-butanone4-phosphate + 4--1-D-Ribitylamino-5-aminouracil <=> 2 H2O + Phosphate + 6-7-Dimethyl-8--1-D-ribityllumazine + H+  (cytosol)
   Genes: peg_960

3. 6,7-Dimethyl-8-(1-D-ribityl)lumazine:6,7-dimethyl-8-(1-D-ribityl), EC 2.5.1.9
   2 6-7-Dimethyl-8--1-D-ribityllumazine => Riboflavin + 4--1-D-Ribitylamino-5-aminouracil  (cytosol)
   Genes: peg_209

4. ATP:riboflavin 5'-phosphotransferase, EC 2.7.1.26
   ATP + Riboflavin <=> ADP + FMN  (cytosol)
   Genes: peg_426

5. ATP:FMN adenylyltransferase, EC 2.7.7.2
   ATP + FMN => PPi + FAD  (cytosol)
   Genes: peg_426

6. 3,4-Dihydroxy-2-butanone 4-phosphate synthase, EC 4.1.99.12
   D-Ribulose5-phosphate => Formate + 3-4-dihydroxy-2-butanone4-phosphate + H+  (cytosol)
   Genes: peg_961

7. GTP 7,8-8,9-dihydrolase (pyrophosphate-forming), EC 3.5.4.25
   3 H2O + GTP => PPi + Formate + 2,5-Diamino-6-(5'-phosphoribosylamino)-4-pyrimidineone + H+  (cytosol)
   Genes: peg_961

8. 2,5-Diamino-6-hydroxy-4-(5-phosphoribosylamino)-pyrimidine, EC 3.5.4.26
   H2O + 2,5-Diamino-6-(5'-phosphoribosylamino)-4-pyrimidineone + H+ => 5-Amino-6--5-phosphoribosylaminouracil + NH3  (cytosol)
   Genes: peg_962

9. 5-amino-6-(5-phosphoribitylamino)uracil:NADP+ 1'-oxidoreductase, EC 1.1.1.193
   NADP + 5-Amino-6--5-phosphoribitylaminouracil <=> NADPH + 5-Amino-6--5-phosphoribosylaminouracil + H+  (cytosol)
   Genes: peg_962

Genes: GAP, peg_961, peg_960, peg_426, peg_962, peg_209

Subsystem: Riboflavin metabolism